Pentose phosphate pathway in Lactobacillus johnsonii
Subsystem of Lactobacillus johnsonii strain UBA1158 (Tjmoutinho/Lactobacillus), a genome-scale metabolic model of Lactobacillus johnsonii. It holds 14 reactions and 16 genes.
The model file names no subsystems; reactions are grouped by the subsystem or pathway that their identifiers have in BiGG, VMH, KEGG or MetaCyc, so a group may be only a fragment of its pathway.

- ATP + D-Ribose ⇌ ADP + H+ + ribose-5-phosphate in the cytosol. ATP:D-ribose 5-phosphotransferase (EC 2.7.1.15), encoded by 33959_._341_._peg_._78.
- ATP + ribose-5-phosphate ⇌ AMP + H+ + PRPP in the cytosol. ATP:D-ribose-5-phosphate diphosphotransferase (EC 2.7.6.1), encoded by 33959_._341_._peg_._1451 or 33959_._341_._peg_._1563.
- Glyceraldehyde3-phosphate + Sedoheptulose7-phosphate ⇌ ribose-5-phosphate + D-Xylulose5-phosphate in the cytosol. Sedoheptulose-7-phosphate:D-glyceraldehyde-3-phosphate glycolaldehyde transferase (EC 2.2.1.1), encoded by 33959_._341_._peg_._537 or 33959_._341_._peg_._536.
- Ribose 1-phosphate ⇌ ribose-5-phosphate in the cytosol. D-Ribose 1,5-phosphomutase (EC 5.4.2.2, 5.4.2.7), encoded by 33959_._341_._peg_._1446.
- D-Ribulose5-phosphate ⇌ D-Xylulose5-phosphate in the cytosol. D-Ribulose-5-phosphate 3-epimerase (EC 5.1.3.1), encoded by 33959_._341_._peg_._162 or 33959_._341_._peg_._1410.
- Phosphate + D-Xylulose5-phosphate → H2O + Glyceraldehyde3-phosphate + Acetylphosphate in the cytosol. D-Xylulose 5-phosphate D-glyceraldehyde-3-phosphate-lyase (adding phosphate; acetyl-phosphate-forming) (EC 4.1.2.22, 4.1.2.9), encoded by 33959_._341_._peg_._84.
- deoxyribose-5-phosphate ⇌ Acetaldehyde + Glyceraldehyde3-phosphate in the cytosol. 2-deoxy-D-ribose-5-phosphate acetaldehyde-lyase (D-glyceraldehyde-3-phosphate-forming) (EC 4.1.2.4), encoded by 33959_._341_._peg_._784.
- ATP + 2-keto-3-deoxygluconate ⇌ ADP + H+ + 2-Keto-3-deoxy-6-phosphogluconate in the cytosol. ATP:2-dehydro-3-deoxy-D-gluconate 6-phosphotransferase (EC 2.7.1.178, 2.7.1.45), encoded by 33959_._341_._peg_._1089.
- ATP + Glycerate ⇌ ADP + H+ + 2-Phospho-D-glycerate in the cytosol. ATP:(R)-glycerate 2-phosphotransferase (EC 2.7.1.-, 2.7.1.165, 2.7.1.31), encoded by 33959_._341_._peg_._133.
- ADP + H+ + deoxyribose-5-phosphate ⇌ ATP + Thyminose in the cytosol. Deoxyribokinase (EC 2.7.1.15), encoded by 33959_._341_._peg_._78.
- ATP + GLCN ⇌ ADP + H+ + 6-Phospho-D-gluconate in the cytosol. ATP:D-Gluconate 6-phosphotransferase (EC 2.7.1.12), encoded by 33959_._341_._peg_._1647 or 33959_._341_._peg_._1647.
- NADP + 6-Phospho-D-gluconate → NADPH + CO2 + D-Ribulose5-phosphate in the cytosol. 6-Phospho-D-gluconate:NADP+ 2-oxidoreductase (decarboxylating) (EC 1.1.1.351, 1.1.1.44), encoded by 33959_._341_._peg_._871.
- NADP + beta-D-Glucose 6-phosphate ⇌ NADPH + H+ + 6-phospho-D-glucono-1-5-lactone in the cytosol. beta-D-Glucose-6-phosphate:NADP+ 1-oxoreductase (EC 1.1.1.49), encoded by 33959_._341_._peg_._40.
- H2O + 6-phospho-D-glucono-1-5-lactone → H+ + 6-Phospho-D-gluconate in the cytosol. 6-Phospho-D-glucono-1,5-lactone lactonohydrolase (EC 3.1.1.31), encoded by 33959_._341_._peg_._1297.

Genes: 33959_._341_._peg_._78, 33959_._341_._peg_._1089, 33959_._341_._peg_._162, 33959_._341_._peg_._1410, 33959_._341_._peg_._133, 33959_._341_._peg_._1297, 33959_._341_._peg_._784, 33959_._341_._peg_._1451, 33959_._341_._peg_._1563, 33959_._341_._peg_._871, 33959_._341_._peg_._84, 33959_._341_._peg_._537, 33959_._341_._peg_._536, 33959_._341_._peg_._1647, 33959_._341_._peg_._40, 33959_._341_._peg_._1446